One subsystem of M_xanthus_V4_efflux_P_B_subtilis (BondonMickael/M_xanthus-E_coli-Predation), a genome-scale metabolic model of an organism or community that the file does not name: 7 reactions and 8 genes.
The model file names no subsystems; reactions are grouped by the subsystem or pathway that their identifiers have in BiGG, VMH, KEGG or MetaCyc, so a group may be only a fragment of its pathway.

- Maltose <-> TRHL in the cytosol. Maltose alpha-D-glucosylmutase (EC 5.4.99.16), encoded by MXAN_3683 and MXAN_3684 and MXAN_0781.
- ATP + Glucose-1-phosphate + H+ -> ADPglucose + PPi in the cytosol. ATP:alpha-D-glucose-1-phosphate adenylyltransferase [c] (EC 2.7.7.27), encoded by MXAN_1524.
- beta-D-Glucose 1-phosphate <-> beta-D-Glucose 6-phosphate in the cytosol. beta-D-Glucose 1-phosphate 1,6-phosphomutase (EC 5.4.2.6), encoded by MXAN_2697.
- Maltose + Amylotriose <-> D-Glucose + Maltotetraose in the cytosol. Amylomaltase (maltotriose) (EC 2.4.1.25, 3.2.1.20, 2.4.1.8, 4.2.1.131), encoded by MXAN_0529 and MXAN_6463.
- Maltose + Maltotetraose <-> D-Glucose + Maltopentaose in the cytosol. Amylomaltase (maltotetraose) (EC 2.4.1.25, 3.2.1.20, 2.4.1.8, 4.2.1.131), encoded by MXAN_0529 and MXAN_6463.
- Maltose + Maltopentaose <-> D-Glucose + Maltohexaose in the cytosol. Amylomaltase (maltopentaose) (EC 2.4.1.25, 3.2.1.20, 2.4.1.8, 4.2.1.131), encoded by MXAN_0529 and MXAN_6463.
- H+ + UDPglucuronate -> UDP-xylose + CO2 in the cytosol. UDP-D-glucuronate carboxy-lyase (UDP-D-xylose-forming) [c] (EC 4.1.1.35), encoded by MXAN_3506.

Subsystem: Starch and sucrose metabolism